# Degradation of aromatic compounds - Aspergillus flavus
KEGG pathway afv01220
Organism: Aspergillus flavus (Eukaryotes > Fungi > Ascomycetes > Eurotiomycetes)
Genes are placed on KEGG's reference pathway by orthology. The organism may not use every step.
Class: Pathway map

Microorganisms are known to be capable of degrading diverse chemical substances including man-made chemicals in the environment that are mostly aromatic compounds. This diagram illustrates combination patterns of reaction modules for biodegradation of aromatic compounds, consisting of three main types of ring dihydroxylation modules, followed by meta- or ortho-cleavage modules, together with an optional preprocessing module for converting methyl group to carboxyl group on the aromatic ring.

Reactions
  Benzoate => 4-Hydroxybenzoate. Benzoate + [Reduced NADPH---hemoprotein reductase] + Oxygen <=> 4-Hydroxybenzoate + [Oxidized NADPH---hemoprotein reductase] + H2O (R01295, EC 1.14.14.92). Catalysed by benzoate 4-monooxygenase: AFLA_002023.
  Phenol => 4-Hydroxybenzoate. 4-Hydroxybenzoate <=> Phenol + CO2 (R01238, EC 4.1.1.61). Catalysed by flavin prenyltransferase: AFLA_001268, AFLA_008429.
  epsilon-Caprolactone => 6-Hydroxyhexanoic acid. epsilon-Caprolactone + H2O <=> 6-Hydroxyhexanoic acid (R03751, EC 3.1.1.17). Catalysed by gluconolactonase: AFLA_005012, AFLA_005150, AFLA_009212.
  6-Hydroxyhexanoic acid => Adipate semialdehyde. 6-Hydroxyhexanoic acid + NADP+ <=> Adipate semialdehyde + NADPH + H+ (R05231, EC 1.1.1.2). Catalysed by alcohol dehydrogenase (NADP+): AFLA_000932, AFLA_002586, AFLA_004181, AFLA_006805, AFLA_009058, AFLA_014162.
  1-Hydroxymethylnaphthalene => 1-Naphthaldehyde. 1-Hydroxymethylnaphthalene + NAD+ <=> 1-Naphthaldehyde + NADH + H+ (R06917, EC 1.1.1.1). Catalysed by S-(hydroxymethyl)glutathione dehydrogenase / alcohol dehydrogenase: AFLA_002771, AFLA_004882, AFLA_005033; alcohol dehydrogenase, propanol-preferring: AFLA_000271, AFLA_001429, AFLA_002090, AFLA_002908, AFLA_005724, AFLA_010735, AFLA_012379, AFLA_013332, AFLA_014098.
  (2-Naphthyl)methanol => 2-Naphthaldehyde. (2-Naphthyl)methanol + NAD+ <=> 2-Naphthaldehyde + NADH + H+ (R06927, EC 1.1.1.1). Catalysed by S-(hydroxymethyl)glutathione dehydrogenase / alcohol dehydrogenase: AFLA_002771, AFLA_004882, AFLA_005033; alcohol dehydrogenase, propanol-preferring: AFLA_000271, AFLA_001429, AFLA_002090, AFLA_002908, AFLA_005724, AFLA_010735, AFLA_012379, AFLA_013332, AFLA_014098.
